Cardiolipin Biosynthesis CL(i-13:0/a-13:0/i-22:0/i-16:0) (SMP0055560, PW056477)

Organism: Homo sapiens
Category: Disease

Description:
Cardiolipin (CL) is an important component of the inner mitochondrial membrane where it constitutes about 20% of the total lipid composition. It is essential for the optimal function of numerous enzymes that are involved in mitochondrial energy metabolism. (Wikipedia) Cardiolipin biosynthesis occurs mainly in the mitochondria, but there also exists an alternative synthesis route for CDP-diacylglycerol that takes place in the endoplasmic reticulum. This second route may supplement this pathway. All membrane-localized enzymes are coloured dark green in the image. First, dihydroxyacetone phosphate (or glycerone phosphate) from glycolysis is used by the cytosolic enzyme glycerol-3-phosphate dehydrogenase [NAD(+)] to synthesize sn-glycerol 3-phosphate. Second, the mitochondrial outer membrane enzyme glycerol-3-phosphate acyltransferase esterifies an acyl-group to the sn-1 position of sn-glycerol 3-phosphate to form 1-acyl-sn-glycerol 3-phosphate (lysophosphatidic acid or LPA). Third, the enzyme 1-acyl-sn-glycerol-3-phosphate acyltransferase converts LPA into phosphatidic acid (PA or 1,2-diacyl-sn-glycerol 3-phosphate) by esterifying an acyl-group to the sn-2 position of the glycerol backbone. PA is then transferred to the inner mitochondrial membrane to continue cardiolipin synthesis. Fourth, magnesium-dependent phosphatidate cytidylyltransferase catalyzes the conversion of PA into CDP-diacylglycerol. Fifth, CDP-diacylglycerol--glycerol-3-phosphate 3-phosphatidyltransferase synthesizes phosphatidylglycerophosphate (PGP). Sixth, phosphatidylglycerophosphatase and protein-tyrosine phosphatase dephosphorylates PGP to form phosphatidylglycerol (PG). Last, cardiolipin synthase catalyzes the synthesis of cardiolipin by transferring a phosphatidyl group from a second CDP-diacylglycerol to PG. It requires a divalent metal cation cofactor. Newly synthesized cardiolipins undergo remodeling, a process carried out by the enzyme tafazzin. A mutated tafazzin gene disrupts this post-synthetic remodeling and causes Barth syndrome (BTHS), an X-linked human disease (PMID: 16973164). BTHS patients seem to lack acyl specificity and consequently, many potential cardiolipin species can exist (PMID: 16226238).

Proteins:
Phosphatidate cytidylyltransferase 2 (CDS2, O95674); Cardiolipin synthase (CRLS1, Q9UJA2); CDP-diacylglycerol--glycerol-3-phosphate 3-phosphatidyltransferase, mitochondrial (PGS1, Q32NB8); Glycerol-3-phosphate acyltransferase 1, mitochondrial (GPAM, Q9HCL2); Glycerol-3-phosphate dehydrogenase [NAD(+)], cytoplasmic (GPD1, P21695); Phosphatidylglycerophosphatase and protein-tyrosine phosphatase 1 (PTPMT1, Q8WUK0); 1-acyl-sn-glycerol-3-phosphate acyltransferase epsilon (AGPAT5, Q9NUQ2)

Metabolites:
Anteisotridecanoyl-CoA; CDP-DG(i-13:0/a-13:0); CDP-DG(i-22:0/i-16:0); CL(i-13:0/a-13:0/i-22:0/i-16:0); Coenzyme A; Cytidine monophosphate; Cytidine triphosphate; Dihydroxyacetone phosphate; Glycerol 3-phosphate; Hydrogen Ion; Isotridecanoyl-CoA; LPA(i-13:0/0:0); NAD; NADH; PA(i-13:0/a-13:0); PG(i-13:0/a-13:0); PGP(i-13:0/a-13:0); Phosphate; Pyrophosphate; Water

Reactions and transport:
1. NADH + Dihydroxyacetone phosphate + Hydrogen Ion => NAD + Glycerol 3-phosphate; catalysed by Glycerol-3-phosphate dehydrogenase [NAD(+)], cytoplasmic (GPD1)
2. Isotridecanoyl-CoA + Glycerol 3-phosphate => Coenzyme A + LPA(i-13:0/0:0); catalysed by Glycerol-3-phosphate acyltransferase 1, mitochondrial (GPAM)
3. Anteisotridecanoyl-CoA + LPA(i-13:0/0:0) => Coenzyme A + PA(i-13:0/a-13:0); catalysed by 1-acyl-sn-glycerol-3-phosphate acyltransferase epsilon (AGPAT5)
4. Cytidine triphosphate + PA(i-13:0/a-13:0) => CDP-DG(i-13:0/a-13:0) + Pyrophosphate; catalysed by Phosphatidate cytidylyltransferase 2 (CDS2); EC 2.7.7.41
5. CDP-DG(i-13:0/a-13:0) + Glycerol 3-phosphate => Cytidine monophosphate + PGP(i-13:0/a-13:0); catalysed by CDP-diacylglycerol--glycerol-3-phosphate 3-phosphatidyltransferase, mitochondrial (PGS1); EC 2.7.8.5
6. PGP(i-13:0/a-13:0) + Water => PG(i-13:0/a-13:0) + Phosphate; catalysed by Phosphatidylglycerophosphatase and protein-tyrosine phosphatase 1 (PTPMT1)
7. CDP-DG(i-22:0/i-16:0) + PG(i-13:0/a-13:0) => Cytidine monophosphate + CL(i-13:0/a-13:0/i-22:0/i-16:0); catalysed by Cardiolipin synthase (CRLS1)

Linked pathways:
Glycolysis via Dihydroxyacetone phosphate

References:
PMID 16678169, PMID 21173190, PMID 22409430, PMID 18238778, PMID 16460752, PMID 24549054, PMID 7772607, PMID 14702039, PMID 17974005